Gut microbiome atlas model msp_0383: Reactions with no subsystem (part 1 of 3)
Organism: Dialister succinatiphilus (metagenomic species pangenome msp_0383)
483 reactions.

1. glutathione:NAD+ oxidoreductase, EC 1.8.1.7
   NADH + H+ + Oxidized glutathione => NAD + 2 GSH  (cytosol)

2. Biomass_Bacteria
   54.613 H2O + 59.98 ATP + 0.001787 NAD + 4.5e-05 NADH + 0.000335 NADPH + 0.000112 NADP + 0.000168 CoA + 0.01128 NH3 + 0.000223 FAD + 0.000223 Pyridoxal phosphate + 0.000223 S-Adenosyl-L-methionine + 0.000279 Acetyl-CoA + 0.2557 L-Glutamate + 0.000223 Heme + 0.003008 Mn2+ + 0.5953 Glycine + 0.003008 Zn2+ + 0.4991 L-Alanine + 0.2091 GTP + 0.3334 L-Lysine + 0.2342 L-Aspartate + 0.000223 GSH + 0.00376 Sulfate + 0.2874 L-Arginine + 0.1298 CTP + 0.2557 L-Glutamine + 0.2097 L-Serine + 0.000223 TPP + 0.003008 Cu2+ + 0.1493 L-Methionine + 0.1401 UTP + 0.004512 Ca2+ + 0.05523 L-Tryptophan + 0.18 L-Phenylalanine + 0.134 L-Tyrosine + 3.1e-05 Malonyl-CoA + 9.8e-05 Succinyl-CoA + 0.08899 L-Cysteine + 0.000223 Tetrahydrofolate + 0.004512 Cl- + 0.4378 L-Leucine + 0.02481 dATP + 0.03327 Putrescine + 0.0921 L-Histidine + 0.000223 5-10-Methylenetetrahydrofolate + 0.2148 L-Proline + 0.2342 L-Asparagine + 0.003008 Co2+ + 0.4119 L-Valine + 0.2465 L-Threonine + 0.000223 10-Formyltetrahydrofolate + 0.000223 Chorismate + 0.000223 Riboflavin + 0.02561 dGTP + 0.007519 Mg + 0.006744 Spermidine + 0.2823 L-Isoleucine + 0.000223 5-Methyltetrahydrofolate + 0.02561 dCTP + 0.02481 TTP + 0.000223 Siroheme + 5.5e-05 Bactoprenyl diphosphate + 0.006767 Fe2+ + 0.006767 fe3 + 0.001345 two linked disacharide tripeptide murein units (uncrosslinked, middle of chain) + 0.000605 two disacharide linked murein units, tripeptide crosslinked tetrapeptide (A2pm->D-ala) (middle of chain) + 0.005381 two linked disacharide tetrapeptide murein units (uncrosslinked, middle of chain) + 0.005448 two disacharide linked murein units, tetrapeptide corsslinked tetrapeptide (A2pm->D-ala) (middle of chain) + 0.000673 three disacharide linked murein units (tetrapeptide crosslinked tetrapeptide (A2pm->D-ala) & tetrapeptide corsslinked tetrapeptide (A2pm->D-ala)) (middle of chain) => 59.81 ADP + 58.8062 Phosphate + 0.7498 PPi + 59.81 H+ + Biomass  (cytosol)

3. Triphosphate phosphohydrolase, EC 3.6.1.25, 3.6.1.1
   Phosphate + PPi => H2O + Triphosphate  (cytosol)

4. ATP:polyphosphate phosphotransferase, EC 2.7.4.1
   ADP + H+ + Triphosphate => ATP + PPi  (cytosol)

5. adenylate kinase (Inorganic triphosphate), EC 2.7.4.3
   AMP + H+ + Triphosphate <=> ADP + PPi  (cytosol)

6. S-Adenosyl-L-homocysteine aminohydrolase, EC 3.5.4.28
   NH3 + S-Inosyl-L-homocysteine => H2O + S-Adenosyl-homocysteine + H+  (cytosol)

7. S-Adenosyl-L-methionine:uroporphyrin-III C-methyltransferase, EC 2.1.1.107
   2 S-Adenosyl-L-methionine + 2 H+ + Uroporphyrin III <=> 2 S-Adenosyl-homocysteine + Sirohydrochlorin  (cytosol)

8. S-adenosyl-L-methionine:cobalt-factor-II C20-methyltransferase, EC 2.1.1.151
   S-Adenosyl-L-methionine + Cobalt-precorrin 2 <=> S-Adenosyl-homocysteine + H+ + Cobalt-precorrin 3  (cytosol)

9. precorrin-6Y C5,15-methyltransferase (decarboxylating), EC 2.1.1.132
   2 S-Adenosyl-L-methionine + Cobalt-precorrin 6B <=> CO2 + 2 S-Adenosyl-homocysteine + H+ + Cobalt-precorrin 8  (cytosol)

10. uroporphyrinogen methyltransferase, EC 2.1.1.107
   2 S-Adenosyl-L-methionine + UroporphyrinogenIII <=> 2 S-Adenosyl-homocysteine + 4 H+ + Sirohydrochlorin  (cytosol)

11. sirohydrochlorin ferrochelatase
   Fe2+ + Sirohydrochlorin <=> 2 H+ + Siroheme  (cytosol)

12. Acetyl-CoA:glycine C-acetyltransferase, EC 2.3.1.29
   CoA + 2-Amino-acetoacetate => Acetyl-CoA + Glycine  (cytosol)

13. Acetyl-CoA:maltose O-acetyltransferase, EC 2.3.1.79
   Acetyl-CoA + Maltose => CoA + Acetyl-maltose  (cytosol)

14. Acetyl-CoA:chloramphenicol O3-acetyltransferase, EC 2.3.1.28
   Acetyl-CoA + Chloramphenicol => CoA + Chloramphenicol 3-acetate  (cytosol)

15. Acyl-CoA:beta-D-galactoside 6-acetyltransferase, EC 2.3.1.18
   Acetyl-CoA + beta-D-Galactoside => CoA + 6-Acetyl-beta-D-galactoside  (cytosol)

16. Acetyl-CoA:carbon-dioxide ligase (ADP-forming), EC 6.4.1.2
   Acetyl-CoA + Carboxybiotin-carboxyl-carrier protein => Malonyl-CoA + Holo-[carboxylase]  (cytosol)

17. biotin-carboxyl-carrier-protein:carbon-dioxide ligase (ADP-forming), EC 6.3.4.14
   ATP + H2CO3 + Holo-[carboxylase] <=> ADP + Phosphate + H+ + Carboxybiotin-carboxyl-carrier protein  (cytosol)

18. D-glucose O-acetyltransferase, EC 2.3.1.79
   Acetyl-CoA + D-Glucose => CoA + 6-Acetyl-D-glucose  (cytosol)

19. alpha-ketoglutarate:CoA ligase, EC 4.1.3.-
   Acetyl-CoA + 2-Oxoglutarate => CoA + H+ + trans-homoaconitate  (cytosol)

20. acetyl-CoA:phosphinothricin N-acetyltransferase, EC 2.3.1.183
   Acetyl-CoA + Phosphinothricin <=> CoA + N-Acetylphinothricin  (cytosol)

21. thiazole phosphate synthesis (xylulose 5-phosphate), yeast-specific
   Glycine + H+ + L-Cysteine + D-Xylulose5-phosphate + O-Acetyl-L-homoserine => 3 H2O + CO2 + NH3 + Pyruvate + Acetate + GABA + 4-Methyl-5--2-phosphoethyl-thiazole  (cytosol)

22. Cystathionine L-homocysteine-lyase (deaminating), EC 4.4.1.8
   H2O + Cystathionine <=> NH3 + Pyruvate + Homocysteine  (cytosol)

23. (2S)-2-{[1-(R)-carboxyethyl]amino}pentanoate dehydrogenase (NAD+,, EC 1.5.1.28
   NADH + Pyruvate + H+ + L-Norvaline => H2O + NAD + (2S)-2-{[1-(R)-Carboxyethyl]amino}pentanoate  (cytosol)

24. rxn05938, EC 1.2.7.1
   CoA + Pyruvate + Oxidizedferredoxin => CO2 + Acetyl-CoA + H+ + Reducedferredoxin  (cytosol)

25. L-Glutamate:ferredoxin oxidoreductase (transaminating), EC 1.4.7.1
   2 L-Glutamate + Oxidizedferredoxin <=> 2-Oxoglutarate + L-Glutamine + 2 H+ + Reducedferredoxin  (cytosol)

26. 4-Hydroxy-L-glutamate:2-oxoglutarate aminotransferase, EC 2.6.1.23, 2.6.1.1
   2-Oxoglutarate + 4-Hydroxy-L-glutamate <=> L-Glutamate + 4-Hydroxy-2-oxoglutarate  (cytosol)

27. 10-Formyltetrahydrofolate:L-glutamate ligase (ADP-forming), EC 6.3.2.12, 6.3.2.17
   ATP + L-Glutamate + 10-Formyltetrahydrofolate => ADP + Phosphate + H+ + 10-Formyl-THF-L-glutamate  (cytosol)

28. 10-Formyltetrahydrofolyl L-glutamate:L-glutamate gamma-ligase, EC 6.3.2.17
   ATP + L-Glutamate + 10-Formyl-THF-L-glutamate => ADP + Phosphate + H+ + 10-Formyl-THF-polyglutamate  (cytosol)

29. Aromatic-amino-acid:2-oxoglutarate aminotransferase, EC 2.6.1.57
   L-Glutamate + Aromatic oxo acid => 2-Oxoglutarate + 3 H+ + Aromatic amino acid  (cytosol)

30. 2-oxoglutarate synthase (rev), EC 1.2.7.3
   CO2 + H+ + Succinyl-CoA + Reducedferredoxin <=> CoA + 2-Oxoglutarate + Oxidizedferredoxin  (cytosol)

31. rxn11732, EC 1.1.1.95
   NADH + 2-Oxoglutarate + H+ => NAD + 2-Hydroxyglutarate  (cytosol)

32. D-Lysine:2-oxoglutarate aminotransferase, EC 2.6.1.21
   2-Oxoglutarate + D-Lysine <=> L-Glutamate + 2-Oxo-6-aminocaproate  (cytosol)

33. Ferredoxin:NADP+ oxidoreductase, EC 1.18.1.2
   NADP + H+ + Reducedferredoxin <=> NADPH + Oxidizedferredoxin  (cytosol)

34. 2-oxobutanoate:ferredoxin 2-oxidoreductase (CoA-propionylating), EC 1.2.7.1, 1.2.7.2
   CoA + 2-Oxobutyrate + Oxidizedferredoxin <=> CO2 + H+ + Propionyl-CoA + Reducedferredoxin  (cytosol)

35. 3-(indol-3-yl)pyruvate:ferredoxin oxidoreductase, EC 1.2.7.8
   CO2 + H+ + S-2-(Indol-3-yl)acetyl-CoA + Reducedferredoxin => CoA + Indolepyruvate + Oxidizedferredoxin  (cytosol)

36. Phosphoenolpyruvate:protein-L-histidine N-pros-phosphotransferase, EC 2.7.3.9
   Pyruvate + H+ + Protein N-pros-phosphohistidine => Phosphoenolpyruvate + Protein histidine  (cytosol)

37. rxn90005, EC 2.7.1.40
   Pyruvate + TTP <=> Phosphoenolpyruvate + dTDP  (cytosol)

38. PDH2, EC 1.2.7.1
   CoA + Pyruvate + FMN + H+ => CO2 + Acetyl-CoA + FMNH2  (cytosol)

39. TMDSf, EC 2.1.1.45
   5-10-Methylenetetrahydrofolate + dUMP + FMNH2 <=> FMN + Tetrahydrofolate + dTMP  (cytosol)

40. 5,6,7,8-Tetrahydrofolate:NAD+ oxidoreductase, EC 1.5.1.3
   NAD + Tetrahydrofolate => NADH + 3 H+ + Folate  (cytosol)

41. 5,6,7,8-Tetrahydrofolate:NADP+ oxidoreductase, EC 1.5.1.3
   NADP + Tetrahydrofolate => NADPH + 3 H+ + Folate  (cytosol)

42. O-Acetylhomoserine succinate-lyase (adding cysteine), EC 2.5.1.48
   Selenocysteine + O-Acetylhomoserine <=> Acetate + H+ + Selenocystathionine  (cytosol)

43. Acetate:citrate-(pro-3S)-lyase(thiol-form) ligase (AMP-forming), EC 6.2.1.22
   ATP + Acetate + H+ + Citrate (pro-3S)-lyase (thiol form) <=> PPi + AMP + Citrate (pro-3S)-lyase (acetyl form)  (cytosol)

44. acetyl-[acyl-carrier-protein]: malonateS-[acyl-carrier-protein]transferase, EC 2.3.1.187
   Malonate + Acetyl-ACP <=> Acetate + Malonyl-acyl-carrierprotein-  (cytosol)

45. Selenocystathionine Lysteine-lyase (deaminating), EC 4.4.1.1
   H2O + Selenocystathionine <=> NH3 + 2-Oxobutyrate + Selenocysteine  (cytosol)

46. ATP:D-fructose 6-phosphotransferase, EC 2.7.1.1, 2.7.1.4
   ATP + D-Fructose => ADP + D-fructose-6-phosphate  (cytosol)

47. CTP:D-fructose-6-phosphate 1-phosphotransferase, EC 2.7.1.11
   CTP + D-fructose-6-phosphate => CDP + D-fructose-1,6-bisphosphate  (cytosol)

48. UTP:D-fructose-6-phosphate 1-phosphotransferase, EC 2.7.1.11
   UTP + D-fructose-6-phosphate => UDP + D-fructose-1,6-bisphosphate  (cytosol)

49. ITP:D-fructose-6-phosphate 1-phosphotransferase, EC 2.7.1.11
   ITP + D-fructose-6-phosphate => IDP + D-fructose-1,6-bisphosphate  (cytosol)

50. adentylate kinase (ITP), EC 2.7.4.3
   AMP + ITP <=> ADP + IDP  (cytosol)

51. D-Glucose-6-phosphate ketol-isomerase, EC 5.3.1.9
   D-glucose-6-phosphate <=> D-fructose-6-phosphate  (cytosol)

52. trans-1,2-dihydrobenzene-1,2-diol:NADP+ oxidoreductase, EC 1.3.1.20
   NADP + trans-1,2-Dihydrobenzene-1,2-diol => NADPH + H+ + Catechol  (cytosol)

53. Glycerone phosphate phosphohydrolase (alkaline optimum), EC 3.1.3.1
   H2O + Glycerone-phosphate => Phosphate + H+ + Glycerone  (cytosol)

54. Dethiobiotin:sulfur sulfurtransferase, EC 2.8.1.6
   2 S + Dethiobiotin => BIOT + H2S  (cytosol)

55. Biotin:apo-[acetyl-CoA:carbondioxide ligase (ADP-forming)] ligase, EC 6.3.4.15
   ATP + H+ + BIOT + Apo-[acetyl-CoA carboxylase] => PPi + AMP + Holo-[acetyl-CoA carboxylase]  (cytosol)

56. D-Galactose:NAD+ 1-oxidoreductase, EC 1.1.1.21
   NADH + Dulcose => NAD + 3 H+ + Galactose  (cytosol)

57. D-Galactose:NADP+ 1-oxidoreductase, EC 1.1.1.21
   NADPH + Dulcose => NADP + 3 H+ + Galactose  (cytosol)

58. 2-Methylpropanoyl-CoA CoA-carbonylmutase, EC 5.4.99.13
   Isobutyryl-CoA <=> Butyryl-CoA  (cytosol)

59. 5-Methyltetrahyfrofolate:(acceptor) oxidoreductase, EC 1.5.1.20, 1.7.99.5
   5-10-Methylenetetrahydrofolate + FADH2 <=> FAD + 5-Methyltetrahydrofolate  (cytosol)

60. Phenol sulfate sulfohydrolase, EC 3.1.6.1
   H2O + Arylsulfate => Sulfate + H+ + Phenol  (cytosol)

61. S-(5-deoxy-D-ribos-5-yl)-L-homocysteine homocysteine-lyase, EC 4.4.1.21
   H2O + S-Ribosylhomocysteine => D-Ribose + Homocysteine  (cytosol)

62. N-D-ribosylpurine ribohydrolase, EC 3.2.2.1
   H2O + Nebularine <=> D-Ribose + Purine  (cytosol)

63. Purine nucleoside:orthophosphate ribosyltransferase, EC 2.4.2.1
   Phosphate + H+ + Nebularine <=> Purine + Ribose 1-phosphate  (cytosol)

64. Pyrimidine-nucleoside:orthophosphate alpha-D-ribosyltransferase, EC 2.4.2.2
   Phosphate + N-D-Ribosylpyrimidine <=> Pyrimidine + Ribose 1-phosphate  (cytosol)

65. citrate hydro-lyase, EC 4.2.1.3
   Citrate <=> Isocitrate  (cytosol)

66. Lactose 6-phosphate galactohydrolase, EC 3.2.1.23
   H2O + Lactose-6-phosphate => Phosphate + H+ + LACT  (cytosol)

67. Lactose galactohydrolase, EC 3.2.1.108, 3.2.1.23
   H2O + LACT => D-Glucose + Galactose  (cytosol)

68. Amylomaltase (maltohexaose), EC 2.4.1.25
   Maltose + Maltohexaose <=> D-Glucose + Maltoheptaose  (cytosol)

69. beta-glucosidase (methyl-alpha-D-glucoside), EC 3.2.1.21
   H2O + alpha-Methyl-D-glucoside <=> D-Glucose + Methanol  (cytosol)

70. beta-glucosidase, EC 3.2.1.21
   H2O + beta-Methylglucoside <=> D-Glucose + Methanol  (cytosol)

71. Protein-L-glutamate-O4-methyl-ester acylhydrolase, EC 3.1.1.61
   H2O + Protein glutamate methyl ester <=> H+ + Methanol + Protein glutamate  (cytosol)

72. S-Adenosyl-L-methionine:protein-L-glutamate O-methyltransferase, EC 2.1.1.80
   S-Adenosyl-L-methionine + Protein glutamate => S-Adenosyl-homocysteine + Protein glutamate methyl ester  (cytosol)

73. Dihydrolipoamide:NAD+ oxidoreductase, EC 1.8.1.4
   NAD + Dihydrolipoamide <=> NADH + H+ + Lipoamide  (cytosol)

74. Isomaltose 6-alpha-D-glucanohydrolase, EC 3.2.1.10
   H2O + Brachiose => 2 D-Glucose  (cytosol)

75. CTP:Sedoheptulose 7-phosphate 1-phosphotransferase, EC 2.7.1.11
   CTP + Sedoheptulose7-phosphate => CDP + Sedoheptulose 1,7-bisphosphate  (cytosol)

76. UTP:Sedoheptulose 7-phosphate 1-phosphotransferase, EC 2.7.1.11
   UTP + Sedoheptulose7-phosphate => UDP + Sedoheptulose 1,7-bisphosphate  (cytosol)

77. ITP:Sedoheptulose 7-phosphate 1-phosphotransferase, EC 2.7.1.11
   ITP + Sedoheptulose7-phosphate => IDP + Sedoheptulose 1,7-bisphosphate  (cytosol)

78. Pyrimidine-5'-nucleotide phosphoribo(deoxyribo)hydrolase, EC 3.2.2.10
   H2O + Pyrimidine 5'-nucleotide => 3 H+ + ribose-5-phosphate + Pyrimidine  (cytosol)

79. D-Sedoheptulose-7-phosphate:thiamin diphosphate, EC 2.2.1.1
   TPP + Sedoheptulose7-phosphate <=> ribose-5-phosphate + 2-(1,2-Dihydroxyethyl)-TPP  (cytosol)

80. D-xylulose-5-phosphate:thiamin diphosphate, EC 2.2.1.1, 2.2.1.3
   TPP + D-Xylulose5-phosphate <=> Glyceraldehyde3-phosphate + 2-(1,2-Dihydroxyethyl)-TPP  (cytosol)

81. Shikimate:NADP+ 5-oxidoreductase, EC 1.1.1.25
   NADPH + H+ + 5-Dehydroshikimate => NADP + Shikimate  (cytosol)

82. Lactaldehyde:NAD+ 1-oxidoreductase, EC 1.1.1.21
   NADH + H+ + 2-Oxopropanal => NAD + Lactaldehyde  (cytosol)

83. Propane-1,2-diol:NAD+ 1-oxidoreductase, EC 1.1.1.21
   NADPH + H+ + Lactaldehyde => NADP + 1,2-Propanediol  (cytosol)

84. D-O-Phosphoserine phosphohydrolase, EC 3.1.3.3
   H2O + D-O-Phosphoserine => Phosphate + H+ + D-Serine  (cytosol)

85. 2-Propyn-1-al:NAD+ oxidoreductase, EC 1.2.1.3
   H2O + NAD + 2-Propyn-1-al => NADH + 2 H+ + Propynoate  (cytosol)

86. 2-Acetolactate carboxy-lyase, EC 4.1.1.5
   H+ + ALCTT <=> CO2 + ACTN  (cytosol)

87. dTDPglucose 4-epimerase, EC 5.1.3.2
   dTDPglucose <=> dTDP-galactose  (cytosol)

88. 3'-Ribonucleotide phosphohydrolase, EC 3.1.3.6
   H2O + 3'-Ribonucleotide => Phosphate + H+ + Ribonucleoside  (cytosol)

89. Nucleoside-2',3'-cyclic-phosphate 3'-nucleotidohydrolase, EC 3.1.4.16
   H2O + 2',3'-Cyclic nucleotide => Nucleoside 3'-phosphate  (cytosol)

90. Galactosylglycerol galactohydrolase, EC 3.2.1.23
   H2O + Galactosylglycerol => Glycerol + Galactose  (cytosol)

91. (S,S)-Butane-2,3-diol:NAD+ oxidoreductase, EC 1.1.1.76
   NAD + (S,S)-2,3-Butanediol <=> NADH + H+ + (S)-Acetoin  (cytosol)

92. Digalactosylceramide galactohydrolase, EC 3.2.1.22
   H2O + Digalactosylceramide => Galactose + Cerebroside  (cytosol)

93. N-Acetylmuramoyl-Ala amidohydrolase, EC 3.5.1.28
   H2O + N-Acetylmuramoyl-Ala <=> L-Alanine + N-Acetyl-D-muramoate  (cytosol)

94. N-Acetylmuramoyl-Ala amidohydrolase, EC 3.5.1.28
   H2O + N-Acetylmuramoyl-Ala <=> L-Alanine + N-Acetylmuramate  (cytosol)

95. 3-Phospho-D-erythronate hydro-lyase, EC 4.2.1.11
   3-Phospho-D-erythronate <=> H2O + Phosphoenol-4-deoxy-3-tetrulosonate  (cytosol)

96. (S)-4-Amino-5-oxopentanoate:NADP+ 5-oxidoreductase, EC 1.2.1.41
   NADP + Phosphate + L-Glutamate1-semialdehyde <=> NADPH + L-Glutamyl 1-phosphate  (cytosol)

97. Androstan-3alpha,17beta-diol:NAD+ oxidoreductase, EC 1.1.1.53
   NADH + H+ + Androstanolone => NAD + Androstan-3alpha,17beta-diol  (cytosol)

98. Glycoprotein-N-acetyl-D-glucosaminyl-phospho-D-mannose, EC 3.1.4.45
   H2O + Glycoprotein N-acetyl-D-glucosaminyl-phospho-D-mannose => N-Acetyl-D-glucosamine + Glycoprotein phospho-D-mannose  (cytosol)

99. ATP:L-methione S-adenosyltransferase, EC 2.5.1.6
   H2O + ATP + Selenomethionine <=> Phosphate + PPi + Se-Adenosylselenomethionine  (cytosol)

100. rxn03282, EC 1.1.1.1
   NAD + 5beta-Cholestane-3alpha,7alpha,26-triol <=> NADH + H+ + 3alpha,7alpha-Dihydroxy-5beta-cholestan-26-al  (cytosol)

101. 3alpha,7alpha-Dihydroxy-5beta-cholestan-26-al:NAD+ oxidoreductase, EC 1.2.1.3
   H2O + NAD + 3alpha,7alpha-Dihydroxy-5beta-cholestan-26-al => NADH + 2 H+ + 3alpha,7alpha-Dihydroxy-5beta-cholestanate  (cytosol)

102. Se-Adenosylselenohomocysteine hydrolase, EC 3.3.1.1
   H2O + Se-Adenosylselenohomocysteine <=> Adenosine + Selenohomocysteine  (cytosol)

103. Undecaprenyl-diphospho-N-acetylmuramoyl-(N-acetylglucosamine)-, EC 6.3.1.2
   ATP + NH3 + Undecaprenyl-diphospho-N-acetylmuramoyl--N-acetylglucosamine-L-ala-D-glu-meso-2-6-diaminopimeloyl-D-ala-D-ala => ADP + Phosphate + H+ + Undecaprenyl-diphospho-N-acetylmuramoyl-(N-acetylglucosamine)-L-alanyl-D-glutaminyl-meso-2,6-diaminopimeloyl-D-alanyl-D-alanine  (cytosol)

104. Gal-beta1->3GalNAc-beta1->4Gal-beta1->4Glc-beta1->1'Cer, EC 3.2.1.23
   H2O + GA1 => Galactose + GA2  (cytosol)

105. rxn03548, EC 1.1.1.1
   trans-3-Chloro-2-propene-1-ol => 2 H+ + 3-Chloroallyl aldehyde  (cytosol)

106. ADPglucose:sn-glycerol-3-phosphate 2-beta-D-glucosyltransferase, EC 1.2.1.3
   H2O + 3-Chloroallyl aldehyde => 3 H+ + cis-3-Chloroacrylic acid  (cytosol)

107. rxn03549, EC 1.1.1.1
   cis-3-Chloro-2-propene-1-ol => 2 H+ + 3-Chloroallyl aldehyde  (cytosol)

108. UDPMurAc(oyl-L-Ala-D-gamma-Glu-L-Lys-D-Ala-D-Ala):undecaprenyl-, EC 2.7.8.13
   Undecaprenylphosphate + UDP-N-acetylmuramoyl-L-alanyl-D-glutamyl-L-lysyl-D-alanyl-D-alanine <=> UMP + N-acetylmuramoyl-L-alanyl-D-glutamyl-L-lysyl-D-alanyl-D-alanine-diphosphoundecaprenol  (cytosol)

109. UDP-N-acetylglucosamine-N-acetylmuramyl-(pentapeptide)pyrophosphoryl-undecaprenol N-acetylglucosamine transferase, EC 2.4.1.227
   UDP-N-acetylglucosamine + N-acetylmuramoyl-L-alanyl-D-glutamyl-L-lysyl-D-alanyl-D-alanine-diphosphoundecaprenol <=> UDP + Undecaprenyl-diphospho-N-acetylmuramoyl-(N-acetylglucosamine)-L-alanyl-D-glutamyl-L-lysyl-D-alanyl-D-alanine  (cytosol)

110. Undecaprenyl-diphospho-N-acetylmuramoyl-(N-acetylglucosamine)-, EC 6.3.1.2
   ATP + NH3 + Undecaprenyl-diphospho-N-acetylmuramoyl-(N-acetylglucosamine)-L-alanyl-D-glutamyl-L-lysyl-D-alanyl-D-alanine => ADP + Phosphate + H+ + Undecaprenyl-diphospho-N-acetylmuramoyl-(N-acetylglucosamine)-L-alanyl-D-glutaminyl-L-lysyl-D-alanyl-D-alanine  (cytosol)

111. (R)-2-Hydroxyacid:NADP+ oxidoreductase, EC 1.1.1.272
   NADP + (S)-3-Sulfolactate <=> NADPH + H+ + 3-Sulfopyruvate  (cytosol)

112. L-serine:NADP+ 3-oxidoreductase, EC 1.1.1.276
   NADPH + H+ + 2-Aminomalonate semialdehyde => NADP + L-Serine  (cytosol)

113. Phosphatidylserine syntase (n-C12:0), EC 2.7.8.8
   L-Serine + CDP-1,2-didodecanoylglycerol => CMP + H+ + phosphatidylserine didodecanoyl  (cytosol)

114. Phosphatidylserine decarboxylase (n-C12:0), EC 4.1.1.65
   2 H+ + phosphatidylserine didodecanoyl <=> CO2 + phosphatidylethanolamine didodecanoyl  (cytosol)

115. Phospholipase A1 (phosphatidylethanolamine, n-C12:0) (periplasm), EC 3.1.1.32
   H2O + phosphatidylethanolamine didodecanoyl => H+ + ddca + 2-Acyl-sn-glycero-3-phosphoethanolamine dodecanoyl  (cytosol)

116. fatty-acid-CoA ligase (dodecanoate transport via vectoral Co-A coupling), EC 6.2.1.3
   ATP + CoA + H+ + ddca => PPi + AMP + Lauroyl-CoA  (cytosol)

117. Lysophospholipase L2 (2-acylglycerophosphoethanolamine, n-C12:0), EC 3.1.1.5
   H2O + 2-Acyl-sn-glycero-3-phosphoethanolamine dodecanoyl => H+ + Glycerophosphoethanolamine + ddca  (cytosol)

118. Phospholipase A2 (phosphatidylethanolamine, n-C12:0) (periplasm), EC 3.1.1.4
   H2O + phosphatidylethanolamine didodecanoyl => H+ + ddca + 1-Acyl-sn-glycero-3-phosphoethanolamine dodecanoyl  (cytosol)

119. Lysophospholipase L1 (2-acylglycerophosphoethanolamine, n-C12:0) (periplasm), EC 3.1.1.5
   H2O + 1-Acyl-sn-glycero-3-phosphoethanolamine dodecanoyl => H+ + Glycerophosphoethanolamine + ddca  (cytosol)

120. Phosphatidylserine syntase (n-C14:0), EC 2.7.8.8
   L-Serine + CDP-1,2-ditetradecanoylglycerol => CMP + H+ + phosphatidylserine ditetradecanoyl  (cytosol)

121. Phosphatidylserine decarboxylase (n-C14:0), EC 4.1.1.65
   2 H+ + phosphatidylserine ditetradecanoyl <=> CO2 + phosphatidylethanolamine ditetradecanoyl  (cytosol)

122. Phospholipase A1 (phosphatidylethanolamine, n-C14:0) (periplasm), EC 3.1.1.32
   H2O + phosphatidylethanolamine ditetradecanoyl => H+ + Myristic acid + 2-Acyl-sn-glycero-3-phosphoethanolamine tetradecanoyl  (cytosol)

123. Lysophospholipase L2 (2-acylglycerophosphoethanolamine, n-C14:0), EC 3.1.1.5
   H2O + 2-Acyl-sn-glycero-3-phosphoethanolamine tetradecanoyl => H+ + Glycerophosphoethanolamine + Myristic acid  (cytosol)

124. Phospholipase A2 (phosphatidylethanolamine, n-C14:0) (periplasm), EC 3.1.1.4
   H2O + phosphatidylethanolamine ditetradecanoyl => H+ + Myristic acid + 1-Acyl-sn-glycero-3-phosphoethanolamine tetradecanoyl  (cytosol)

125. Lysophospholipase L1 (2-acylglycerophosphoethanolamine, n-C14:0) (periplasm), EC 3.1.1.5
   H2O + 1-Acyl-sn-glycero-3-phosphoethanolamine tetradecanoyl => H+ + Glycerophosphoethanolamine + Myristic acid  (cytosol)

126. Phosphatidylserine syntase (n-C14:1), EC 2.7.8.8
   L-Serine + CDP-1,2-ditetradec-7-enoylglycerol => CMP + H+ + phosphatidylserine ditetradec-7-enoyl  (cytosol)

127. Phosphatidylserine decarboxylase (n-C14:1), EC 4.1.1.65
   2 H+ + phosphatidylserine ditetradec-7-enoyl <=> CO2 + phosphatidylethanolamine ditetradec-7-enoyl  (cytosol)

128. Phospholipase A1 (phosphatidylethanolamine, n-C14:1) (periplasm), EC 3.1.1.32
   H2O + phosphatidylethanolamine ditetradec-7-enoyl => H+ + tetradecenoate + 2-Acyl-sn-glycero-3-phosphoethanolamine tetradec-7-enoyl  (cytosol)

129. fatty-acid-CoA ligase (tetradecenoate transport via vectoral Co-A coupling), EC 6.2.1.3
   ATP + CoA + H+ + tetradecenoate => PPi + AMP + Tetradecenoyl-CoA  (cytosol)

130. Lysophospholipase L2 (2-acylglycerophosphoethanolamine, n-C14:1), EC 3.1.1.5
   H2O + 2-Acyl-sn-glycero-3-phosphoethanolamine tetradec-7-enoyl => H+ + Glycerophosphoethanolamine + tetradecenoate  (cytosol)

131. Phospholipase A2 (phosphatidylethanolamine, n-C14:1) (periplasm), EC 3.1.1.4
   H2O + phosphatidylethanolamine ditetradec-7-enoyl => H+ + tetradecenoate + 1-Acyl-sn-glycero-3-phosphoethanolamine tetradec-7-enoyl  (cytosol)

132. Lysophospholipase L1 (2-acylglycerophosphoethanolamine, n-C14:1) (periplasm), EC 3.1.1.5
   H2O + 1-Acyl-sn-glycero-3-phosphoethanolamine tetradec-7-enoyl => H+ + Glycerophosphoethanolamine + tetradecenoate  (cytosol)

133. Phosphatidylserine syntase (n-C16:0), EC 2.7.8.8
   L-Serine + CDP-1,2-dihexadecanoylglycerol => CMP + H+ + phosphatidylserine dihexadecanoyl  (cytosol)

134. Phosphatidylserine decarboxylase (n-C16:0), EC 4.1.1.65
   2 H+ + phosphatidylserine dihexadecanoyl <=> CO2 + phosphatidylethanolamine dihexadecanoyl  (cytosol)

135. Phospholipase A1 (phosphatidylethanolamine, n-C16:0) (periplasm), EC 3.1.1.32
   H2O + phosphatidylethanolamine dihexadecanoyl => H+ + Palmitate + 2-Acyl-sn-glycero-3-phosphoethanolamine (n-C16:0)  (cytosol)

136. Lysophospholipase L2 (2-acylglycerophosphoethanolamine, n-C16:0), EC 3.1.1.5
   H2O + 2-Acyl-sn-glycero-3-phosphoethanolamine (n-C16:0) => H+ + Palmitate + Glycerophosphoethanolamine  (cytosol)

137. Phospholipase A2 (phosphatidylethanolamine, n-C16:0) (periplasm), EC 3.1.1.4
   H2O + phosphatidylethanolamine dihexadecanoyl => H+ + Palmitate + 1-Acyl-sn-glycero-3-phosphoethanolamine hexadecanoyl  (cytosol)

138. Lysophospholipase L1 (2-acylglycerophosphoethanolamine, n-C16:0) (periplasm), EC 3.1.1.5
   H2O + 1-Acyl-sn-glycero-3-phosphoethanolamine hexadecanoyl => H+ + Palmitate + Glycerophosphoethanolamine  (cytosol)

139. Phosphatidylserine syntase (n-C16:1), EC 2.7.8.8
   L-Serine + CDP-1,2-dihexadec-9-enoylglycerol => CMP + H+ + phosphatidylserine dihexadec-9-enoyl  (cytosol)

140. Phosphatidylserine decarboxylase (n-C16:1), EC 4.1.1.65
   2 H+ + phosphatidylserine dihexadec-9-enoyl <=> CO2 + phosphatidylethanolamine dihexadec-9enoyl  (cytosol)

141. cyclopropane fatty acid synthase (Phosphatidylethanolamine, n-C16:0), EC 2.1.1.79
   2 S-Adenosyl-L-methionine + phosphatidylethanolamine dihexadec-9enoyl => 2 S-Adenosyl-homocysteine + 3 H+ + cyclopropane phosphatidylethanolamine dihexadec-9,10-cyclo-anoyl  (cytosol)

142. Phospholipase A1 (phosphatidylethanolamine, n-C16:1) (periplasm), EC 3.1.1.32
   H2O + phosphatidylethanolamine dihexadec-9enoyl => H+ + hexadecenoate + 2-Acyl-sn-glycero-3-phosphoethanolamine hexadec-9-enoyl  (cytosol)

143. fatty-acid-CoA ligase (hexadecenoate transport via vectoral Co-A coupling), EC 6.2.1.3
   ATP + CoA + H+ + hexadecenoate => PPi + AMP + Hexadecenoyl-CoA  (cytosol)

144. Lysophospholipase L2 (2-acylglycerophosphoethanolamine, n-C16:1), EC 3.1.1.5
   H2O + 2-Acyl-sn-glycero-3-phosphoethanolamine hexadec-9-enoyl => H+ + Glycerophosphoethanolamine + hexadecenoate  (cytosol)

145. Phospholipase A2 (phosphatidylethanolamine, n-C16:1) (periplasm), EC 3.1.1.4
   H2O + phosphatidylethanolamine dihexadec-9enoyl => H+ + hexadecenoate + 1-Acyl-sn-glycero-3-phosphoethanolamine hexadec-9-enoyl  (cytosol)

146. Lysophospholipase L1 (2-acylglycerophosphoethanolamine, n-C16:1) (periplasm), EC 3.1.1.5
   H2O + 1-Acyl-sn-glycero-3-phosphoethanolamine hexadec-9-enoyl => H+ + Glycerophosphoethanolamine + hexadecenoate  (cytosol)

147. Phosphatidylserine syntase (n-C18:0), EC 2.7.8.8
   L-Serine + CDP-1,2-dioctadecanoylglycerol => CMP + H+ + phosphatidylserine dioctadecanoyl  (cytosol)

148. Phosphatidylserine decarboxylase (n-C18:0), EC 4.1.1.65
   2 H+ + phosphatidylserine dioctadecanoyl <=> CO2 + phosphatidylethanolamine dioctadecanoyl  (cytosol)

149. Phospholipase A1 (phosphatidylethanolamine, n-C18:0) (periplasm), EC 3.1.1.32
   H2O + phosphatidylethanolamine dioctadecanoyl => H+ + ocdca + 2-Acyl-sn-glycero-3-phosphoethanolamine (n-C18:0)  (cytosol)

150. fatty-acid-CoA ligase (octadecanoate transport via vectoral Co-A coupling), EC 6.2.1.3
   ATP + CoA + H+ + ocdca => PPi + AMP + strcoa  (cytosol)

151. G3POA_BS, EC 2.3.1.15
   Glycerol-3-phosphate + 0.1 Palmitoyl-CoA + 0.03 strcoa + 0.03 Myristoyl-CoA + 0.07 fa11coa + 0.17 fa12coa + 0.01 fa1coa + 0.2 fa3coa + 0.34 fa4coa + 0.05 fa6coa <=> CoA + 0.01 1ag3p_BS  (cytosol)

152. glycerol-3-phosphate O-acyltransferase, EC 2.3.1.15
   Glycerol-3-phosphate + 0.1 Palmitoyl-CoA + 0.03 strcoa + 0.03 Myristoyl-CoA + 0.07 Iso-C17:0 CoA + 0.17 Anteiso-C17:0 CoA + 0.01 Iso-C14:0 CoA + 0.2 Iso-C15:0 CoA + 0.34 Anteiso-C15:0 CoA + 0.05 Iso-C16:0 CoA <=> CoA + 0.01 1ag3p_BS  (cytosol)

153. stearoyl-1-acylglycerol-3-phosphate O-acyltransferase, EC 2.3.1.51
   strcoa + 1-octadecanoyl-sn-glycerol 3-phosphate => CoA + 1,2-dioctadecanoyl-sn-glycerol 3-phosphate  (cytosol)

154. CDP-diacylglycerol synthetase (n-C18:0), EC 2.7.7.41
   CTP + 1,2-dioctadecanoyl-sn-glycerol 3-phosphate <=> PPi + CDP-1,2-dioctadecanoylglycerol  (cytosol)

155. Phospholipase A1 (phosphatidate, n-C18:0) (periplasm), EC 3.1.1.32
   H2O + 1,2-dioctadecanoyl-sn-glycerol 3-phosphate => H+ + ocdca + 2-octadecanoyl-sn-glycerol 3-phosphate  (cytosol)

156. Phospholipase A2 (phosphatidylethanolamine, n-C18:0) (periplasm), EC 3.1.1.4
   H2O + phosphatidylethanolamine dioctadecanoyl <=> 3 H+ + ocdca + L-2-Lysophosphatidylethanolamine  (cytosol)

157. Lysophospholipase L1 (2-acylglycerophosphoethanolamine, n-C18:0) (periplasm), EC 3.1.1.5
   H2O + H+ + L-2-Lysophosphatidylethanolamine => Glycerophosphoethanolamine + ocdca  (cytosol)

158. Lysophospholipase L1 (2-acylglycerophosphoethanolamine, n-C18:1) (periplasm), EC 3.1.1.5
   H2O + L-2-Lysophosphatidylethanolamine => H+ + Glycerophosphoethanolamine + octadecenoate  (cytosol)

159. fatty-acid-CoA ligase (octadecenoate transport via vectoral Co-A coupling), EC 6.2.1.3
   ATP + CoA + H+ + octadecenoate => PPi + AMP + Octadecenoyl-CoA  (cytosol)

160. Lysophospholipase L2 (2-acylglycerophosphotidate, n-C18:0), EC 3.1.1.5
   H2O + 2-octadecanoyl-sn-glycerol 3-phosphate => H+ + Glycerol-3-phosphate + ocdca  (cytosol)

161. glycerol-3-phosphate acyltransferase (C12:0), EC 2.3.1.15
   Glycerol-3-phosphate + Dodecanoyl-ACP => ACP + 1-dodecanoyl-sn-glycerol 3-phosphate  (cytosol)

162. 1-tetradec-7-enoyl-sn-glycerol 3-phosphate O-acyltransferase (n-C14:1), EC 2.3.1.51
   Tetradecenoyl-ACP + 1-tetradec-7-enoyl-sn-glycerol 3-phosphate <=> ACP + 1,2-ditetradec-7-enoyl-sn-glycerol 3-phosphate  (cytosol)

163. 1-octadec-7-enoyl-sn-glycerol 3-phosphate O-acyltransferase (n-C18:1), EC 2.3.1.51
   Octadecenoyl-ACP + 1-octadec-11-enoyl-sn-glycerol 3-phosphate <=> ACP + 1,2-dioctadec-11-enoyl-sn-glycerol 3-phosphate  (cytosol)